A KEGG organism pathway
Organism: Lacticaseibacillus paracasei BL23 (Prokaryotes > Bacteria > Bacilli > Lacticaseibacillus)
Derived from the reference map by orthology, which does not show that the pathway is active here.

Reactions:
- Catechol => 2-Hydroxymuconate semialdehyde. Catechol + Oxygen <=> 2-Hydroxymuconate semialdehyde (R00816, EC 1.13.11.2). Catalysed by catechol 2,3-dioxygenase: LCABL_13730.
- 2-Hydroxymuconate <=> gamma-Oxalocrotonate (R03966, EC 5.3.2.6). Catalysed by 4-oxalocrotonate tautomerase: xlyH (LCABL_17200).
- Acetaldehyde => Acetyl-CoA. Acetaldehyde + CoA + NAD+ <=> Acetyl-CoA + NADH + H+ (R00228, EC 1.2.1.10). Catalysed by acetaldehyde dehydrogenase / alcohol dehydrogenase: adhE (LCABL_08380).
- 4-Methylcatechol => 2-Hydroxy-5-methyl-cis,cis-muconic semialdehyde. 4-Methylcatechol + Oxygen <=> 2-Hydroxy-5-methyl-cis,cis-muconic semialdehyde (R05295, EC 1.13.11.2). Catalysed by catechol 2,3-dioxygenase: LCABL_13730.
- 2-Hydroxy-5-methyl-cis,cis-muconate <=> 2-Oxo-5-methyl-cis-muconate (R05389, EC 5.3.2.6). Catalysed by 4-oxalocrotonate tautomerase: xlyH.
- 2-Oxo-2,3-dihydrofuran-5-acetate => 3-Oxoadipate. 2-Oxo-2,3-dihydrofuran-5-acetate + H2O <=> 3-Oxoadipate (R02991, EC 3.1.1.24). Catalysed by 3-oxoadipate enol-lactonase: estC (LCABL_03550).
- 2-Carboxy-2,5-dihydro-5-oxofuran-2-acetate => 2-Oxo-2,3-dihydrofuran-5-acetate. 2-Carboxy-2,5-dihydro-5-oxofuran-2-acetate <=> 2-Oxo-2,3-dihydrofuran-5-acetate + CO2 (R03470, EC 4.1.1.44). Catalysed by 4-carboxymuconolactone decarboxylase: yphJ (LCABL_14330).
- 2,3-Dihydroxytoluene => 2-Hydroxy-6-keto-2,4-heptadienoate. 2,3-Dihydroxytoluene + Oxygen <=> 2-Hydroxy-6-keto-2,4-heptadienoate (R04089, EC 1.13.11.2). Catalysed by catechol 2,3-dioxygenase: LCABL_13730.
- 3-Vinylcatechol => 2-Hydroxy-6-oxoocta-2,4,7-trienoate. 3-Vinylcatechol + Oxygen <=> 2-Hydroxy-6-oxoocta-2,4,7-trienoate (R05404, EC 1.13.11.2). Catalysed by catechol 2,3-dioxygenase: LCABL_13730.
- 1-Hydroxymethylnaphthalene => 1-Naphthaldehyde. 1-Hydroxymethylnaphthalene + NAD+ <=> 1-Naphthaldehyde + NADH + H+ (R06917, EC 1.1.1.1). Catalysed by acetaldehyde dehydrogenase / alcohol dehydrogenase: adhE.
- (2-Naphthyl)methanol => 2-Naphthaldehyde. (2-Naphthyl)methanol + NAD+ <=> 2-Naphthaldehyde + NADH + H+ (R06927, EC 1.1.1.1). Catalysed by acetaldehyde dehydrogenase / alcohol dehydrogenase: adhE.

Name of this pathway: Degradation of aromatic compounds - Lacticaseibacillus paracasei BL23
KEGG pathway lcb01220
Class: Pathway map

Microorganisms are known to be capable of degrading diverse chemical substances including man-made chemicals in the environment that are mostly aromatic compounds. This diagram illustrates combination patterns of reaction modules for biodegradation of aromatic compounds, consisting of three main types of ring dihydroxylation modules, followed by meta- or ortho-cleavage modules, together with an optional preprocessing module for converting methyl group to carboxyl group on the aromatic ring.
